Bekaert2010_rat_inferred_metabolic_network (BioModels MODEL1008120003): Reactions with no subsystem (part 9 of 9)
Organism: Rattus norvegicus
658 reactions.

reaction | equation | compartment | EC | gene rule | PMID
ISO_66 | chondroitin sulfate A (GalNAc4S-GlcA), degradation product 4_C31H49NO29S + chondroitin sulfate C (GalNAc6S-GlcA), degradation product 3_C31H48NO32S2 + keratan sulfate I, degradation product 13_C174H280N12O150S8 + chondroitin sulfate A (GalNAc4S-GlcA), free chain_C45H67N2O46S3 + chondroitin sulfate E (GalNAc4,6diS-GlcA), degradation product 6_C31H48NO32S2 + chondroitin sulfate E (GalNAc4,6diS-GlcA), degradation product 4_C31H46NO38S4 + chondroitin sulfate D (GlcNAc6S-GlcA2S), free chain_C45H65N2O52S5 + chondroitin sulfate B / dermatan sulfate (IdoA2S-GalNAc4S), degradation product 1_C45H67N2O46S3 + keratan sulfate I, degradation product 22_C132H214N9O111S5 + keratan sulfate I, degradation product 28_C104H170N7O85S3 + keratan sulfate I, degradation product 7_C210H337N15O181S10 + keratan sulfate II (core 4-linked), degradation product 3_C66H107N6O51S2X + keratan sulfate I, degradation product 18_C146H235N10O127S7 + chondroitin sulfate C (GalNAc6S-GlcA), degradation product 1_C45H68N2O43S2 + keratan sulfate II (core 2-linked), degradation product 9_C30H50N3O20X + chondroitin sulfate D (GlcNAc6S-GlcA2S), degradation product 4_C31H47NO35S3 + keratan sulfate I, degradation product 34_C76H126N5O59S1 + keratan sulfate I, degradation product 41_C34H58N2O26 + keratan sulfate I, degradation product 10_C188H302N13O163S9 + keratan sulfate I, degradation product 24_C118H191N8O101S5 + keratan sulfate II (core 2-linked), degradation product 6_C44H72N4O33SX + keratan sulfate I, degradation product 39_C48H81N3O36 + keratan sulfate I, degradation product 31_C90H148N6O72S2 + chondroitin sulfate B / dermatan sulfate (IdoA2S-GalNAc4S), free chain_C45H66N2O49S4 + keratan sulfate I, degradation product 16_C160H258N11O137S7 + keratan sulfate II (core 2-linked), degradation product 4_C58H95N5O43SX + keratan sulfate II (core 4-linked), degradation product 4_C66H108N6O48SX + keratan sulfate I, degradation product 12_C174H279N12O153S9 + chondroitin sulfate D (GlcNAc6S-GlcA2S), degradation product 5_C31H48NO32S2 + 82 H2O_H2O + chondroitin sulfate E (GalNAc4,6diS-GlcA), degradation product 2_C45H66N2O49S4 + keratan sulfate I, degradation product 9_C188H301N13O166S10 + keratan sulfate I, degradation product 36_C62H103N4O49S1 + chondroitin sulfate E (GalNAc4,6diS-GlcA), free chain_C45H64N2O55S6 + keratan sulfate I, degradation product 15_C160H257N11O140S8 + chondroitin sulfate C (GalNAc6S-GlcA), free chain_C45H67N2O46S3 + keratan sulfate I, degradation product 37_C62H104N4O46 + reducing GlcNAc removed form of n2m2nmasn (w/o peptide)_C50H84N4O36 + chondroitin sulfate C (GalNAc6S-GlcA), degradation product 4_C31H49NO29S + chondroitin sulfate D (GlcNAc6S-GlcA2S), degradation product 1_C45H66N2O49S4 + keratan sulfate II (core 2-linked), degradation product 3_C58H94N5O46S2X + keratan sulfate II (core 2-linked), degradation product 7_C44H73N4O30X + keratan sulfate I, degradation product 27_C104H169N7O88S4 + keratan sulfate I, degradation product 25_C118H192N8O98S4 + keratan sulfate I, degradation product 30_C90H147N6O75S3 + hyaluronan degradation product 1_C22H33N2O16 + keratan sulfate I, degradation product 21_C132H213N9O114S6 + keratan sulfate I, degradation product 33_C76H125N5O62S2 + keratan sulfate I, degradation product 19_C146H236N10O124S6 + de-Fuc, reducing GlcNAc removed, de-Sia, de-Gal form of PA6 (w/o peptide linkage)_C42H71N3O31 + chondroitin sulfate A (GalNAc4S-GlcA), degradation product 1_C45H68N2O43S2 + keratan sulfate I, degradation product 6_C210H336N15O184S11 => 2 chondroitin sulfate A (GalNAc4S-GlcA), degradation product 2_C37H55NO38S2 + F1alpha_C22H37N2O15X + 2 keratan sulfate I, degradation product 32_C82H135N5O67S2 + hyaluronan biosynthesis, precursor 1_C14H20NO11 + 17 N-Acetyl-D-galactosamine_C8H15NO6 + keratan sulfate I, degradation product 40_C40H68N2O31 + 24 Sulfate_O4S + 2 keratan sulfate II (core 2-linked), degradation product 8_C36H60N3O25X + 2 keratan sulfate I, degradation product 29_C96H157N6O80S3 + 24 H+_H + 2 chondroitin sulfate D (GlcNAc6S-GlcA2S), degradation product 2_C37H53NO44S4 + 2 keratan sulfate I, degradation product 20_C138H223N9O119S6 + 2 chondroitin sulfate D (GlcNAc6S-GlcA2S), degradation product 6_C23H35O27S2 + 2 keratan sulfate I, degradation product 23_C124H201N8O106S5 + 2 keratan sulfate I, degradation product 17_C152H245N10O132S7 + 4 keratan sulfate II (core 2-linked), degradation product 5_C50H82N4O38SX + 2 chondroitin sulfate B / dermatan sulfate (IdoA2S-GalNAc4S), degradation product 2_C37H54NO41S3 + 2 keratan sulfate I, degradation product 8_C194H311N13O171S10 + 2 keratan sulfate I, degradation product 14_C166H267N11O145S8 + 2 keratan sulfate I, degradation product 26_C110H179N7O93S4 + 2 keratan sulfate I, degradation product 38_C54H91N3O41 + 3 (alpha-D-mannosyl)2-beta-D-mannosyl-N-acetylglucosamine_C26H45NO21 + 2 chondroitin sulfate C (GalNAc6S-GlcA), degradation product 5_C23H36O24S + 2 keratan sulfate I, degradation product 35_C68H113N4O54S1 + 2 chondroitin sulfate E (GalNAc4,6diS-GlcA), degradation product 7_C23H35O27S2 + chondroitin sulfate A (GalNAc4S-GlcA), degradation product 5_C23H36O24S + 41 N-Acetyl-D-glucosamine_C8H15NO6 + 2 keratan sulfate I, degradation product 11_C180H289N12O158S9 + 2 chondroitin sulfate E (GalNAc4,6diS-GlcA), degradation product 3_C37H53NO44S4 + 2 chondroitin sulfate C (GalNAc6S-GlcA), degradation product 2_C37H55NO38S2 | lysosome | 3.2.1.52 | - | -
ISO_380 | chondroitin sulfate A (GalNAc4S-GlcA), degradation product 2_C37H55NO38S2 + hyaluronan biosynthesis, precursor 1_C14H20NO11 + chondroitin sulfate D (GlcNAc6S-GlcA2S), degradation product 3_C37H54NO41S3 + 8 H2O_H2O + hyaluronan_C28H40N2O22 + heparan sulfate, degradation product 9_C61H87N3O76S8 + chondroitin sulfate E (GalNAc4,6diS-GlcA), degradation product 3_C37H53NO44S4 + chondroitin sulfate C (GalNAc6S-GlcA), degradation product 2_C37H55NO38S2 => chondroitin sulfate C (GalNAc6S-GlcA), degradation product 3_C31H48NO32S2 + chondroitin sulfate E (GalNAc4,6diS-GlcA), degradation product 4_C31H46NO38S4 + chondroitin sulfate D (GlcNAc6S-GlcA2S), degradation product 4_C31H47NO35S3 + heparan sulfate, degradation product 10_C55H80N3O70S8 + 7 D-Glucuronate_C6H9O7 + chondroitin sulfate A (GalNAc4S-GlcA), degradation product 3_C31H48NO32S2 + N-Acetyl-D-glucosamine_C8H15NO6 + hyaluronan degradation product 1_C22H33N2O16 | lysosome | 3.2.1.31 | - | -
ISO_602 | keratan sulfate I, degradation product 3_C233H371N16O205S12 + F1alpha_C22H37N2O15X + keratan sulfate I, degradation product 32_C82H135N5O67S2 + keratan sulfate I, degradation product 40_C40H68N2O31 + keratan sulfate II (core 4-linked), degradation product 2_C78H127N6O61S2X + keratan sulfate II (core 2-linked), degradation product 8_C36H60N3O25X + keratan sulfate I, degradation product 29_C96H157N6O80S3 + keratan sulfate I, degradation product 20_C138H223N9O119S6 + de-Fuc, reducing GlcNAc removed, de-Sia form of PA6 (w/o peptide linkage)_C54H91N3O41 + galactosyl glucosyl ceramide_C30H56NO12FULLRCO + keratan sulfate I, degradation product 23_C124H201N8O106S5 + keratan sulfate II (core 4-linked)_C89H142N7O72S3X + keratan sulfate I, degradation product 17_C152H245N10O132S7 + keratan sulfate II (core 2-linked), degradation product 5_C50H82N4O38SX + de-Fuc, reducing GlcNAc removed form of PA6 (w/o peptide linkage)_C76H123N5O57 + keratan sulfate I, degradation product 8_C194H311N13O171S10 + 30 H2O_H2O + keratan sulfate I, degradation product 26_C110H179N7O93S4 + keratan sulfate I, degradation product 14_C166H267N11O145S8 + keratan sulfate I, degradation product 5_C222H356N15O194S11 + keratan sulfate I, degradation product 38_C54H91N3O41 + keratan sulfate II (core 2-linked), degradation product 2_C70H114N5O56S2X + keratan sulfate II (core 2-linked)_C81H129N6O67S3X + keratan sulfate I, degradation product 35_C68H113N4O54S1 + Lactose_C12H22O11 + keratan sulfate I, degradation product 11_C180H289N12O158S9 => 5 N-Acetylneuraminate_C11H18NO9 + keratan sulfate I, degradation product 18_C146H235N10O127S7 + keratan sulfate II (core 4-linked), degradation product 3_C66H107N6O51S2X + keratan sulfate II (core 2-linked), degradation product 9_C30H50N3O20X + keratan sulfate I, degradation product 41_C34H58N2O26 + de-Fuc, reducing GlcNAc removed, de-Sia form of PA6 (w/o peptide linkage)_C54H91N3O41 + keratan sulfate I, degradation product 24_C118H191N8O101S5 + keratan sulfate II (core 2-linked), degradation product 6_C44H72N4O33SX + keratan sulfate I, degradation product 39_C48H81N3O36 + 25 D-Galactose_C6H12O6 + D-Glucose_C6H12O6 + keratan sulfate I, degradation product 12_C174H279N12O153S9 + keratan sulfate I, degradation product 9_C188H301N13O166S10 + keratan sulfate I, degradation product 36_C62H103N4O49S1 + Core 6_C16H27N2O10X + keratan sulfate I, degradation product 15_C160H257N11O140S8 + keratan sulfate II (core 2-linked), degradation product 3_C58H94N5O46S2X + keratan sulfate II (core 2-linked), degradation product 1_C70H113N5O59S3X + keratan sulfate II (core 4-linked), degradation product 1_C78H126N6O64S3X + keratan sulfate I, degradation product 27_C104H169N7O88S4 + glucocerebroside (homo sapiens)_C24H46NO7FULLRCO + keratan sulfate I, degradation product 30_C90H147N6O75S3 + keratan sulfate I, degradation product 21_C132H213N9O114S6 + keratan sulfate I, degradation product 4_C222H355N15O197S12 + keratan sulfate I, degradation product 33_C76H125N5O62S2 + de-Fuc, reducing GlcNAc removed, de-Sia, de-Gal form of PA6 (w/o peptide linkage)_C42H71N3O31 + keratan sulfate I, degradation product 6_C210H336N15O184S11 | lysosome | 3.2.1.18, 3.2.1.23, 3.1.6.4 | - | -
ISO_547 | heparan sulfate, degradation product 5_C67H97N4O86S10 + heparan sulfate, degradation product 11_C55H81N3O67S7 + keratan sulfate II (core 4-linked), degradation product 3_C66H107N6O51S2X + keratan sulfate I, degradation product 18_C146H235N10O127S7 + keratan sulfate II (core 2-linked), degradation product 6_C44H72N4O33SX + keratan sulfate I, degradation product 24_C118H191N8O101S5 + keratan sulfate I, degradation product 12_C174H279N12O153S9 + 17 H2O_H2O + keratan sulfate I, degradation product 9_C188H301N13O166S10 + keratan sulfate I, degradation product 36_C62H103N4O49S1 + keratan sulfate I, degradation product 15_C160H257N11O140S8 + keratan sulfate II (core 2-linked), degradation product 3_C58H94N5O46S2X + keratan sulfate I, degradation product 27_C104H169N7O88S4 + heparan sulfate, free chain_C79H114N5O102S12 + keratan sulfate I, degradation product 30_C90H147N6O75S3 + keratan sulfate I, degradation product 21_C132H213N9O114S6 + keratan sulfate I, degradation product 33_C76H125N5O62S2 + keratan sulfate I, degradation product 6_C210H336N15O184S11 <=> keratan sulfate I, degradation product 13_C174H280N12O150S8 + 17 Sulfate_O4S + keratan sulfate I, degradation product 28_C104H170N7O85S3 + keratan sulfate I, degradation product 22_C132H214N9O111S5 + keratan sulfate I, degradation product 7_C210H337N15O181S10 + keratan sulfate I, degradation product 34_C76H126N5O59S1 + keratan sulfate I, degradation product 10_C188H302N13O163S9 + 17 H+_H + heparan sulfate, degradation product 1_C79H115N5O99S11 + keratan sulfate I, degradation product 31_C90H148N6O72S2 + keratan sulfate I, degradation product 16_C160H258N11O137S7 + keratan sulfate II (core 2-linked), degradation product 4_C58H95N5O43SX + keratan sulfate II (core 4-linked), degradation product 4_C66H108N6O48SX + heparan sulfate, degradation product 12_C55H82N3O64S6 + heparan sulfate, degradation product 6_C67H98N4O83S9 + keratan sulfate I, degradation product 37_C62H104N4O46 + keratan sulfate II (core 2-linked), degradation product 7_C44H73N4O30X + keratan sulfate I, degradation product 25_C118H192N8O98S4 + keratan sulfate I, degradation product 19_C146H236N10O124S6 | lysosome | 3.1.6.14 | - | -
ISO_641 | 2 H+_H + alpha GalNAc globoside (homo sapiens)_C52H92N3O27FULLRCO + Tn antigen_C8H14NO5X + 2 UDP_C9H11N2O12P2 => protein-linked serine or threonine residue (O-glycosylation site)_XH + 2 UDP-N-acetyl-D-galactosamine_C17H25N3O17P2 + globoside (homo sapiens)_C44H79N2O22FULLRCO | lysosome | 3.2.1.49 | - | -
ISO_266: alpha-mannosidase, lysosomal | 2 H2O_H2O + (alpha-D-mannosyl)2-beta-D-mannosyl-N-acetylglucosamine_C26H45NO21 => 2 D-Mannose_C6H12O6 + beta-1,4-mannose-N-acetylglucosamine_C14H25NO11 | lysosome | 3.2.1.24 | - | -
ISO_312: beta-mannosidase, lysosomal | beta-1,4-mannose-N-acetylglucosamine_C14H25NO11 + H2O_H2O => D-Mannose_C6H12O6 + N-Acetyl-D-glucosamine_C8H15NO6 | lysosome | 3.2.1.25 | - | -
ISO_206 | 5 H2O_H2O + heparan sulfate, degradation product 3_C81H117N5O97S10 + heparan sulfate, degradation product 20_C45H68N2O43S2 + heparan sulfate, degradation product 24_C31H50NO26 + heparan sulfate, degradation product 8_C69H100N4O81S8 + heparan sulfate, degradation product 14_C57H84N3O62S5 => heparan sulfate, degradation product 9_C61H87N3O76S8 + heparan sulfate, degradation product 21_C37H55NO38S2 + heparan sulfate, degradation product 15_C49H71N2O57S5 + 5 N-Acetyl-D-glucosamine_C8H15NO6 + heparan sulfate, degradation product 25_C23H37O21 + heparan sulfate, degradation product 4_C73H104N4O92S10 | lysosome | 3.2.1.50 | - | -
ISO_244: galactosidase, alpha | H2O_H2O + Digalactosylceramide_C30H56NO12FULLRCO => D-Galactose_C6H12O6 + galactocerebroside (homo sapiens)_C24H46NO7FULLRCO | lysosome | 3.2.1.22 | - | -
ISO_72: Galactocerebrosidase | H2O_H2O + galactocerebroside (homo sapiens)_C24H46NO7FULLRCO => ceramide (homo sapiens)_C18H36NO2FULLRCO + D-Galactose_C6H12O6 | lysosome | 3.2.1.46 | - | -
ISO_799: N-acylsphingosine amidohydrolase | ceramide (homo sapiens)_C18H36NO2FULLRCO + H2O_H2O => Sphingosine_C18H38NO2 + R total_CO2FULLR | lysosome | 3.5.1.23 | - | -
ISO_61 | N-Acetyl-beta-D-glucosaminyl-1,2-alpha-D-mannosyl-1,3-(N-acetyl-beta-D-glucosaminyl-1,2-alpha-D-mannosyl-1,6)-(N-acetyl-beta-D-glucosaminyl-1,4)-beta-D-mannosyl-1,4-N-acetyl-beta-D-glucosaminyl-R_C58H96N5O40X + de-Fuc form of PA6_C84H135N6O61X + 3 H2O_H2O + keratan sulfate I, degradation product 1_C241H383N17O209S12X => n2m2nmasn (w/o peptide linkage)_C58H97N5O41 + 3 protein-linked asparagine residue (N-glycosylation site)_XH + keratan sulfate I, degradation product 2_C241H384N17O210S12 + de-Fuc form of PA6 (w/o peptide linkage)_C84H136N6O62 | lysosome | 3.5.1.26 | - | -
ISO_212: Arylsulfatase A | sulfatide galactocerebroside (homo sapiens)_C24H45NO10SFULLRCO + H2O_H2O => Sulfate_O4S + H+_H + galactocerebroside (homo sapiens)_C24H46NO7FULLRCO | lysosome | 3.1.6.8 | - | -
ISO_854 | keratan sulfate I_C247H393N17O213S12X + 2 H2O_H2O + PA6_C90H145N6O65X => de-Fuc form of PA6_C84H135N6O61X + 2 L-Fucose_C6H12O5 + keratan sulfate I, degradation product 1_C241H383N17O209S12X | lysosome | 3.2.1.51 | - | -
ISO_538 | CMP_C9H12N3O8P + AMP_C10H12N5O7P + UMP_C9H11N2O9P + dCMP_C9H12N3O7P + GMP_C10H12N5O8P + dGMP_C10H12N5O7P + 10 H2O_H2O + Coenzyme A_C21H32N7O16P3S + dTMP_C10H13N2O8P + 3'-AMP + dAMP_C10H12N5O6P => 10 Phosphate_HO4P + Deoxyguanosine_C10H13N5O4 + Deoxyadenosine_C10H13N5O3 + Uridine_C9H12N2O6 + Dephospho-CoA_C21H33N7O13P2S + Cytidine_C9H13N3O5 + Deoxycytidine_C9H13N3O4 + Guanosine_C10H13N5O5 + 2 Adenosine_C10H13N5O4 + Thymidine_C10H14N2O5 | lysosome | 3.1.3.5 | - | -
ISO_840: UDP-GlcNAc:betaGal beta-1,3-N-acetylglucosaminyltransferase 5 | UDP-N-acetyl-D-glucosamine_C17H25N3O17P2 + galactosyl glucosyl ceramide_C30H56NO12FULLRCO => (Gal)1 (Glc)1 (GlcNAc)1 (Cer)1_C38H69N2O17FULLRCO + UDP_C9H11N2O12P2 + H+_H | GolgiApparatus | - | - | -
ISO_382: alpha-1,6-mannosyl-glycoprotein 2-beta-N-acetylglucosaminyltransferase | (N-acetyl-D-glucosaminyl-(alpha-D-mannosyl)2-beta-D-mannosyl-diacetylchitobiosyl)-L-asparagine (protein)_C42H70N3O30X + UDP-N-acetyl-D-glucosamine_C17H25N3O17P2 => ((N-acetyl-D-glucosaminyl)2-(alpha-D-mannosyl)2-beta-D-mannosyl-diacetylchitobiosyl)-L-asparagine (protein)_C50H83N4O35X + UDP_C9H11N2O12P2 + H+_H | GolgiApparatus | 2.4.1.143 | - | -
ISO_114: alpha-1,3-mannosyl-glycoprotein 4-beta-N-acetylglucosaminyltransferase | ((N-acetyl-D-glucosaminyl)2-(alpha-D-mannosyl)2-beta-D-mannosyl-diacetylchitobiosyl)-L-asparagine (protein)_C50H83N4O35X + UDP-N-acetyl-D-glucosamine_C17H25N3O17P2 => UDP_C9H11N2O12P2 + H+_H + ((N-acetyl-D-glucosaminyl)3-(alpha-D-mannosyl)2-beta-D-mannosyl-diacetylchitobiosyl)-L-asparagine (protein)_C58H96N5O40X | GolgiApparatus | 2.4.1.145 | - | -
ISO_311 | Dehydroepiandrosterone_C19H28O2 + Estrone_C18H22O2 + 2 3'-Phosphoadenylyl sulfate_C10H11N5O13P2S => Estrone 3-sulfate_C18H21O5S + 2 Adenosine 3',5'-bisphosphate_C10H11N5O10P2 + Dehydroepiandrosterone sulfate_C19H27O5S + 2 H+_H | cytosol | 2.8.2.4, 2.8.2.2 | - | -
ISO_506: alpha-1,3-mannosyl-glycoprotein 2-beta-N-acetylglucosaminyltransferase | (alpha-D-mannosyl)4-beta-D-mannosyl-diacetylchitobiosyl-L-asparagine (protein)_C46H77N2O35X + UDP-N-acetyl-D-glucosamine_C17H25N3O17P2 => UDP_C9H11N2O12P2 + H+_H + (N-acetyl-D-glucosaminyl-(alpha-D-mannosyl)4-beta-D-mannosyl-diacetylchitobiosyl)-L-asparagine (protein)_C54H90N3O40X | GolgiApparatus | 2.4.1.101 | - | -
ISO_357: mannosyl-oligosaccharide 1,3-1,6-alpha-mannosidase | 2 H2O_H2O + (N-acetyl-D-glucosaminyl-(alpha-D-mannosyl)4-beta-D-mannosyl-diacetylchitobiosyl)-L-asparagine (protein)_C54H90N3O40X => (N-acetyl-D-glucosaminyl-(alpha-D-mannosyl)2-beta-D-mannosyl-diacetylchitobiosyl)-L-asparagine (protein)_C42H70N3O30X + 2 D-Mannose_C6H12O6 | GolgiApparatus | 3.2.1.114 | - | -
ISO_759 | Guanine_C5H5N5O + Hypoxanthine_C5H4N4O + 2 5-Phospho-alpha-D-ribose 1-diphosphate_C5H8O14P3 => GMP_C10H12N5O8P + IMP_C10H11N4O8P + 2 Diphosphate_HO7P2 | cytosol | 2.4.2.8 | - | -
ISO_525 | Protein N6,N6-dimethyl-L-lysine_C2H7X + Peptidyl-L-lysine_XH + Histone N6-methyl-L-lysine_CXH4 + 3 S-Adenosyl-L-methionine_C15H23N6O5S => Protein N6,N6-dimethyl-L-lysine_C2H7X + Histone N6-methyl-L-lysine_CXH4 + Protein N6,N6,N6-trimethyl-L-lysine_C3H10X + 3 S-Adenosyl-L-homocysteine_C14H20N6O5S | nucleus | 2.1.1.43 | - | -
ISO_73 | Protein N6,N6-dimethyl-L-lysine_C2H7X + Peptidyl-L-lysine_XH + Histone N6-methyl-L-lysine_CXH4 + 3 S-Adenosyl-L-methionine_C15H23N6O5S => Protein N6,N6-dimethyl-L-lysine_C2H7X + Histone N6-methyl-L-lysine_CXH4 + Protein N6,N6,N6-trimethyl-L-lysine_C3H10X + 3 S-Adenosyl-L-homocysteine_C14H20N6O5S | nucleus | 2.1.1.43 | - | -
ISO_275: electron transfer flavoprotein | Electron transfer flavoprotein oxidized_R + Flavin adenine dinucleotide reduced_C27H33N9O15P2 => Electron transfer flavoprotein reduced_RH2 + Flavin adenine dinucleotide oxidized_C27H31N9O15P2 | mitochondria | - | - | -
ISO_806: Electron transfer flavoprotein-ubiquinone oxidoreductase | Electron transfer flavoprotein reduced_RH2 + Ubiquinone-10_C59H90O4 => Electron transfer flavoprotein oxidized_R + Ubiquinol-10_C59H92O4 | mitochondria | 1.5.5.1 | - | -
ISO_414 | 2 (alpha-D-mannosyl)7-beta-D-mannosyl-diacetylchitobiosyl-L-asparagine, isoform B (protein)_C64H107N2O50X + (alpha-D-mannosyl)5-beta-D-mannosyl-diacetylchitobiosyl-L-asparagine (protein)_C52H87N2O40X + (alpha-D-mannosyl)5-beta-D-mannosyl-diacetylchitobiosyl-L-asparagine (protein)_C52H87N2O40X + (alpha-D-mannosyl)7-beta-D-mannosyl-diacetylchitobiosyl-L-asparagine, isoform C (protein)_C64H107N2O50X + 15 H2O_H2O + (alpha-D-mannosyl)6-beta-D-mannosyl-diacetylchitobiosyl-L-asparagine (protein)_C58H97N2O45X + (alpha-D-mannosyl)6-beta-D-mannosyl-diacetylchitobiosyl-L-asparagine (protein)_C58H97N2O45X + 2 (alpha-D-mannosyl)7-beta-D-mannosyl-diacetylchitobiosyl-L-asparagine, isoform A (protein)_C64H107N2O50X + 2 (alpha-D-mannosyl)6-beta-D-mannosyl-diacetylchitobiosyl-L-asparagine (protein)_C58H97N2O45X + 2 (alpha-D-mannosyl)8-beta-D-mannosyl-diacetylchitobiosyl-L-asparagine (protein)_C70H117N2O55X + (alpha-D-mannosyl)5-beta-D-mannosyl-diacetylchitobiosyl-L-asparagine (protein)_C52H87N2O40X + (alpha-D-mannosyl)6-beta-D-mannosyl-diacetylchitobiosyl-L-asparagine (protein)_C58H97N2O45X => 3 (alpha-D-mannosyl)4-beta-D-mannosyl-diacetylchitobiosyl-L-asparagine (protein)_C46H77N2O35X + (alpha-D-mannosyl)5-beta-D-mannosyl-diacetylchitobiosyl-L-asparagine (protein)_C52H87N2O40X + 2 (alpha-D-mannosyl)5-beta-D-mannosyl-diacetylchitobiosyl-L-asparagine (protein)_C52H87N2O40X + (alpha-D-mannosyl)7-beta-D-mannosyl-diacetylchitobiosyl-L-asparagine, isoform C (protein)_C64H107N2O50X + (alpha-D-mannosyl)6-beta-D-mannosyl-diacetylchitobiosyl-L-asparagine (protein)_C58H97N2O45X + 2 (alpha-D-mannosyl)6-beta-D-mannosyl-diacetylchitobiosyl-L-asparagine (protein)_C58H97N2O45X + (alpha-D-mannosyl)7-beta-D-mannosyl-diacetylchitobiosyl-L-asparagine, isoform A (protein)_C64H107N2O50X + (alpha-D-mannosyl)6-beta-D-mannosyl-diacetylchitobiosyl-L-asparagine (protein)_C58H97N2O45X + 15 D-Mannose_C6H12O6 + 2 (alpha-D-mannosyl)5-beta-D-mannosyl-diacetylchitobiosyl-L-asparagine (protein)_C52H87N2O40X + (alpha-D-mannosyl)6-beta-D-mannosyl-diacetylchitobiosyl-L-asparagine (protein)_C58H97N2O45X | GolgiApparatus | 3.2.1.113 | - | -
ISO_923 | 2 (alpha-D-mannosyl)7-beta-D-mannosyl-diacetylchitobiosyl-L-asparagine, isoform B (protein)_C64H107N2O50X + (alpha-D-mannosyl)5-beta-D-mannosyl-diacetylchitobiosyl-L-asparagine (protein)_C52H87N2O40X + (alpha-D-mannosyl)5-beta-D-mannosyl-diacetylchitobiosyl-L-asparagine (protein)_C52H87N2O40X + (alpha-D-mannosyl)7-beta-D-mannosyl-diacetylchitobiosyl-L-asparagine, isoform C (protein)_C64H107N2O50X + 13 H2O_H2O + (alpha-D-mannosyl)6-beta-D-mannosyl-diacetylchitobiosyl-L-asparagine (protein)_C58H97N2O45X + (alpha-D-mannosyl)6-beta-D-mannosyl-diacetylchitobiosyl-L-asparagine (protein)_C58H97N2O45X + (alpha-D-mannosyl)7-beta-D-mannosyl-diacetylchitobiosyl-L-asparagine, isoform A (protein)_C64H107N2O50X + 2 (alpha-D-mannosyl)6-beta-D-mannosyl-diacetylchitobiosyl-L-asparagine (protein)_C58H97N2O45X + 2 (alpha-D-mannosyl)8-beta-D-mannosyl-diacetylchitobiosyl-L-asparagine (protein)_C70H117N2O55X + (alpha-D-mannosyl)5-beta-D-mannosyl-diacetylchitobiosyl-L-asparagine (protein)_C52H87N2O40X => 3 (alpha-D-mannosyl)4-beta-D-mannosyl-diacetylchitobiosyl-L-asparagine (protein)_C46H77N2O35X + (alpha-D-mannosyl)5-beta-D-mannosyl-diacetylchitobiosyl-L-asparagine (protein)_C52H87N2O40X + (alpha-D-mannosyl)5-beta-D-mannosyl-diacetylchitobiosyl-L-asparagine (protein)_C52H87N2O40X + (alpha-D-mannosyl)7-beta-D-mannosyl-diacetylchitobiosyl-L-asparagine, isoform C (protein)_C64H107N2O50X + (alpha-D-mannosyl)6-beta-D-mannosyl-diacetylchitobiosyl-L-asparagine (protein)_C58H97N2O45X + 2 (alpha-D-mannosyl)6-beta-D-mannosyl-diacetylchitobiosyl-L-asparagine (protein)_C58H97N2O45X + (alpha-D-mannosyl)7-beta-D-mannosyl-diacetylchitobiosyl-L-asparagine, isoform A (protein)_C64H107N2O50X + (alpha-D-mannosyl)6-beta-D-mannosyl-diacetylchitobiosyl-L-asparagine (protein)_C58H97N2O45X + 13 D-Mannose_C6H12O6 + 2 (alpha-D-mannosyl)5-beta-D-mannosyl-diacetylchitobiosyl-L-asparagine (protein)_C52H87N2O40X | GolgiApparatus | 3.2.1.113 | - | -
ISO_276 | Dehydroepiandrosterone_C19H28O2 + Testosterone_C19H28O2 + 5alpha-Dihydrotestosterone + Pregnenolone_C21H32O2 + 4 3'-Phosphoadenylyl sulfate_C10H11N5O13P2S => 4 Adenosine 3',5'-bisphosphate_C10H11N5O10P2 + 5alpha-Dihydrotestosterone sulfate_C19H29O5S + Dehydroepiandrosterone sulfate_C19H27O5S + pregnenolone sulfate_C21H31O5S + testosterone sulfate_C19H27O5S + 4 H+_H | cytosol | 2.8.2.2 | - | -
ISO_169 | Pregnenolone_C21H32O2 + 2 3'-Phosphoadenylyl sulfate_C10H11N5O13P2S + Cholesterol_C27H46O => 2 Adenosine 3',5'-bisphosphate_C10H11N5O10P2 + cholesterol sulfate_C27H45O4S + pregnenolone sulfate_C21H31O5S + 2 H+_H | cytosol | 2.8.2.2 | - | -
ISO_655 | 1D-myo-Inositol 1,4,5,6-tetrakisphosphate_C6H8O18P4 + 1D-myo-Inositol 1,3,4,6-tetrakisphosphate_C6H8O18P4 + 1D-myo-Inositol 1,3,4,5-tetrakisphosphate_C6H8O18P4 + 2 1D-myo-Inositol 1,4,5-trisphosphate_C6H9O15P3 + 5 ATP_C10H12N5O13P3 => 1D-myo-Inositol 1,4,5,6-tetrakisphosphate_C6H8O18P4 + 1D-myo-Inositol 1,3,4,5-tetrakisphosphate_C6H8O18P4 + 5 H+_H + 3 1D-myo-Inositol 1,3,4,5,6-pentakisphosphate_C6H7O21P5 + 5 ADP_C10H12N5O10P2 | nucleus | 2.7.1.151, 2.7.1.140, 2.7.1.127 | - | -